AGORA2 Enterococcus faecalis B2687: Vitamin B12 metabolism
Organism: Enterococcus faecalis B2687
11 reactions and 1 gene.

1. Cobinamide adenyltransferase (CBIAT), EC 2.5.1.17
   ATP + Cobinamide + H+ <=> Adenosyl cobinamide + triphosphate(5-)  (cytosol)
   MetaNetX MNXR81868

2. Adenosyl cobinamide kinase (ADOCBIK), EC 2.7.1.156
   Adenosyl cobinamide + ATP => Adenosyl cobinamide phosphate + ADP + H+  (cytosol)
   MetaNetX MNXR81559

3. Adenosyl cobinamide phosphate guanyltransferase (ACBIPGT), EC 2.7.1.156
   Adenosyl cobinamide phosphate + GTP + H+ => Adenosine-GDP-cobinamide + Diphosphate  (cytosol)
   MetaNetX MNXR356

4. Adenosylcobalamin 5-phosphate synthase (ADOCBLS), EC 3.1.3.73
   Adenosine-GDP-cobinamide + N1-(alpha-D-ribosyl)-5,6-dimethylbenzimidazole => Adenosylcobalamin + GMP + H+  (cytosol)
   MetaNetX MNXR81563

5. Oxygen Independent coproporphyrinogen-III oxidase (CPPPGO2), EC 1.3.99.22
   2 S-Adenosyl-L-methionine + Coproporphyrinogen III => 2 CO2 + 2 5-Deoxyadenosine + 2 L-methionine + Protoporphyrinogen IX  (cytosol)
   MetaNetX MNXR1273

6. protoporphyrinogen oxidase (anaerobic) (PPPGO3), EC 1.3.3.4
   3 Fumarate + Protoporphyrinogen IX => Protoporphyrin + 3 Succinate  (cytosol)
   MetaNetX MNXR69778

7. cob(I)yrinic acid a,c-diamide adenosyltransferase (CYRDAAT), EC 2.5.1.17
   ATP + Cob(I)yrinate a,c diamide + H+ => Adenosyl cobyrinate diamide + triphosphate(5-)  (cytosol)
   Genes: 1157389.3.1897_31.peg
   MetaNetX MNXR82082

8. alpha-ribazole 5-phosphate phosphatase (RZ5PP), EC 3.1.3.-
   N1-(5-Phospho-alpha-D-ribosyl)-5,6-dimethylbenzimidazole + H2O => phosphate + N1-(alpha-D-ribosyl)-5,6-dimethylbenzimidazole  (cytosol)
   MetaNetX MNXR4671

9. uroporphyrinogen methyltransferase (UPP3MT), EC 2.1.1.107
   2 S-Adenosyl-L-methionine + Uroporphyrinogen III => 2 S-Adenosyl-L-homocysteine + dihydrosirohydrochlorin + H+  (cytosol)
   MetaNetX MNXR5286

10. sirohydrochlorin dehydrogenase (NAD) (SHCHD2), EC 1.3.1.76, 2.1.1.107
   dihydrosirohydrochlorin + NAD+ => H+ + NADH + sirohydrochlorin  (cytosol)
   MetaNetX MNXR69898

11. sirohydrochlorin ferrochelatase (SHCHF), EC 2.1.1.107, 1.3.1.76, 4.99.1.4
   Fe2+ + sirohydrochlorin => 3 H+ + Siroheme  (cytosol)
   MetaNetX MNXR69900